One subsystem of v4.1.2 (Halion1/dFBA-Y.lipo), a genome-scale metabolic model of Yarrowia lipolytica: 23 reactions and 21 genes.

- glutathione disulfide + H+ + NADPH → 2 glutathione + NADP(+) in the mitochondrion. glutathione oxidoreductase (EC 1.8.1.7), encoded by YALI0F21219g and YALI0E18029g. PMID 14672937. Reaction included due to orthology with S. cerevisiae gene, added by getModelFromHomology
- isocitrate + NADP(+) → 2-oxoglutarate + CO2 + NADPH in the mitochondrion. isocitrate dehydrogenase (EC 1.1.1.42), encoded by YALI0F04095g. PMID 1989987, 8099357. Reaction included due to bidirectional BLAST with S. cerevisiae gene, added by getModelFromHomology
- isocitrate + NADP(+) → 2-oxoglutarate + CO2 + NADPH in the peroxisome. isocitrate dehydrogenase (NADP+), peroxisomal (EC 1.1.1.42), encoded by YALI0F04095g. PMID 9175438. Reaction included due to orthology and bidirectional BLAST with S. cerevisiae gene, added by getModelFromHomology
- H+ + ornithine → CO2 + putrescine in the cytoplasm. ornithine decarboxylase (EC 4.1.1.17), encoded by YALI0B11330g. Reaction included due to bidirectional BLAST with S. cerevisiae gene, added by getModelFromHomology
- putrescine + S-adenosylmethioninamine → 5'-S-methyl-5'-thioadenosine + H+ + spermidine in the cytoplasm. spermidine synthase (EC 2.5.1.16), encoded by YALI0E04763g or YALI0E33143g.
- S-adenosylmethioninamine + spermidine → 5'-S-methyl-5'-thioadenosine + H+ + spermine in the cytoplasm. spermine synthase (EC 2.5.1.22), encoded by YALI0E04763g or YALI0E33143g.
- ADP + TRX1 → dADP + H2O + TRX1 disulphide in the cytoplasm. ribonucleotide reductase (EC 1.17.4.1), encoded by YALI0B03630g or YALI0D03333g or YALI0F31735g.
- ADP + TRX1 → dADP + H2O + TRX1 disulphide in the nucleus. ribonucleotide reductase (EC 1.17.4.1), encoded by YALI0B03630g or YALI0D03333g or YALI0F31735g.
- CDP + TRX1 → dCDP + H2O + TRX1 disulphide in the cytoplasm. ribonucleotide reductase (EC 1.17.4.1), encoded by YALI0B03630g or YALI0D03333g or YALI0F31735g.
- CDP + TRX1 → dCDP + H2O + TRX1 disulphide in the nucleus. ribonucleotide reductase (EC 1.17.4.1), encoded by YALI0B03630g or YALI0D03333g or YALI0F31735g.
- GDP + TRX1 → dGDP + H2O + TRX1 disulphide in the cytoplasm. ribonucleotide reductase (EC 1.17.4.1), encoded by YALI0B03630g or YALI0D03333g or YALI0F31735g.
- GDP + TRX1 → dGDP + H2O + TRX1 disulphide in the nucleus. ribonucleotide reductase (EC 1.17.4.1), encoded by YALI0B03630g or YALI0D03333g or YALI0F31735g.
- H+ + NADPH + TRX1 disulphide → NADP(+) + TRX1 in the mitochondrion. thioredoxin reductase (NADPH) (EC 1.8.1.7, 1.8.1.9), encoded by (YALI0F01496g and YALI0D27126g) or (YALI0F01496g and YALI0E18029g). PMID 15701801. Reaction included due to orthology and bidirectional BLAST with S. cerevisiae gene, added by getModelFromHomology, manual curated grRules
- ATP + 2 H2O + 5-oxoproline → ADP + L-glutamate + phosphate in the cytoplasm. 5-oxo-L-proline amidohydrolase (ATP-hydrolysing) (EC 3.5.2.9), encoded by YALI0E02398g. Reaction included from KEGG
- ATP + L-cysteine + L-glutamate → ADP + H+ + L-gamma-glutamyl-L-cysteine + phosphate in the cytoplasm. gamma-glutamylcysteine synthetase (EC 6.3.2.2), encoded by YALI0E30129g. Reaction included due to orthology and bidirectional BLAST with S. cerevisiae gene, added by getModelFromHomology
- ATP + L-gamma-glutamyl-L-cysteine + L-glycine → ADP + glutathione + H+ + phosphate in the cytoplasm. glutathione synthetase (EC 6.3.2.3), encoded by YALI0C17831g. Reaction included due to orthology and bidirectional BLAST with S. cerevisiae gene, added by getModelFromHomology
- glutathione + L-alanine → L-cysteinylglycine + L-gamma-glutamyl-L-alanine in the cytoplasm. g-glutamyltransferase (EC 2.3.2.2, 3.4.19.13), encoded by YALI0C11363g. Reaction included due to orthology with S. cerevisiae gene, added by getModelFromHomology
- glutathione + H2O ⇌ L-cysteinylglycine + L-glutamate in the cytoplasm. glutathione gamma-glutamylaminopeptidase (EC 3.4.19.13), encoded by YALI0C11363g or YALI0C20669g. Reaction included from KEGG
- 2 glutathione + hydrogen peroxide ⇌ glutathione disulfide + 2 H2O in the cytoplasm. glutathione peridoxase (EC 1.11.1.15, 1.11.1.9), encoded by YALI0C05467g or YALI0E02310g. Reaction included due to orthology with S. cerevisiae gene, added by getModelFromHomology
- glutathione disulfide + H+ + NADPH → 2 glutathione + NADP(+) in the cytoplasm. glutathione oxidoreductase (EC 1.8.1.7), encoded by (YALI0C05467g and YALI0E18029g) or (YALI0B13398g and YALI0E18029g). Reaction included due to orthology and bidirectional BLAST with S. cerevisiae gene, added by getModelFromHomology, manual curated grRules
- D-glucose 6-phosphate + NADP(+) → 6-O-phosphono-D-glucono-1,5-lactone + H+ + NADPH in the cytoplasm. glucose 6-phosphate dehydrogenase (EC 1.1.1.49), encoded by YALI0E22649g. PMID 2269430. Reaction included due to orthology and bidirectional BLAST with S. cerevisiae gene, added by getModelFromHomology
- isocitrate + NADP(+) → 2-oxoglutarate + CO2 + NADPH in the cytoplasm. isocitrate dehydrogenase (NADP) (EC 1.1.1.42), encoded by YALI0F04095g. PMID 9175438. Reaction included due to orthology and bidirectional BLAST with S. cerevisiae gene, added by getModelFromHomology
- 6-phospho-D-gluconate + NADP(+) → CO2 + D-ribulose 5-phosphate + NADPH in the cytoplasm. phosphogluconate dehydrogenase (EC 1.1.1.44), encoded by YALI0B15598g. PMID 24626. Reaction included due to orthology and bidirectional BLAST with S. cerevisiae gene, added by getModelFromHomology

Genes: YALI0C11363g, YALI0E30129g, YALI0E22649g, YALI0C05467g, YALI0E18029g, YALI0B13398g, YALI0F21219g, YALI0E02310g, YALI0C17831g, YALI0F04095g, YALI0B11330g, YALI0B15598g, YALI0B03630g, YALI0D03333g, YALI0F31735g, YALI0E04763g, YALI0E33143g, YALI0F01496g, YALI0D27126g, YALI0E02398g, YALI0C20669g

Subsystem: Glutathione metabolism